# Glutathione metabolism - Burkholderia cenocepacia DWS 37E-2
KEGG pathway bcew00480
Organism: Burkholderia cenocepacia DWS 37E-2 (Prokaryotes > Bacteria > Betaproteobacteria > Burkholderia)
The steps and any description are KEGG's general ones. This genome's genes are matched to them by orthology.
Only part of this genome's gene assignments is listed here.
Class: Metabolism > Metabolism of other amino acids

Glutathione biosynthesis, glutamate => glutathione (module M00118, complete in this genome):
1. L-Glutamate => gamma-L-Glutamyl-L-cysteine. ATP + L-Glutamate + L-Cysteine <=> ADP + Orthophosphate + gamma-L-Glutamyl-L-cysteine (R00894, EC 6.3.2.2). Catalysed by glutamate---cysteine ligase: gshA (DM40_466), gshA (DM40_745); glutamate---cysteine ligase / carboxylate-amine ligase: ybdK (DM40_846).
2. gamma-L-Glutamyl-L-cysteine => Glutathione. ATP + gamma-L-Glutamyl-L-cysteine + Glycine <=> ADP + Orthophosphate + Glutathione (R00497, EC 6.3.2.3). Catalysed by glutathione synthase: gshB (DM40_465).

Further reactions:
  5-Oxoproline => L-Glutamate. ATP + 5-Oxoproline + 2 H2O <=> ADP + Orthophosphate + L-Glutamate (R00251, EC 3.5.2.9). Catalysed by 5-oxoprolinase (ATP-hydrolysing): DM40_3640; 5-oxoprolinase (ATP-hydrolysing) subunit A: DM40_636; 5-oxoprolinase (ATP-hydrolysing) subunit B: DM40_634; 5-oxoprolinase (ATP-hydrolysing) subunit C: DM40_635.
  NADPH + Glutathione disulfide => NADP+ + Glutathione. 2 Glutathione + NADP+ <=> Glutathione disulfide + NADPH + H+ (R00115, EC 1.8.1.7). Catalysed by glutathione reductase (NADPH): gor (DM40_602).
  Glutathione => Glutathione disulfide. Hydrogen peroxide + 2 Glutathione <=> Glutathione disulfide + 2 H2O (R00274, EC 1.11.1.9). Catalysed by glutathione peroxidase: DM40_2671.
  Glutathione => Cys-Gly + L-Glutamate. Glutathione + H2O <=> Cys-Gly + L-Glutamate (R00494, EC 3.4.19.13). Catalysed by gamma-glutamyltranspeptidase / glutathione hydrolase: DM40_298, ggt (DM40_4213), ggt (DM40_483).
  Cys-Gly => Glycine + L-Cysteine. Cys-Gly + H2O <=> L-Cysteine + Glycine (R00899, EC 3.4.11.1, 3.4.11.2). Catalysed by leucyl aminopeptidase: DM40_104; aminopeptidase N: DM40_1201, pepN (DM40_1674).
  Glutathione + L-Amino acid => (5-L-Glutamyl)-L-amino acid + Cys-Gly. Glutathione + L-Amino acid <=> Cys-Gly + (5-L-Glutamyl)-L-amino acid (R01262, EC 2.3.2.2). Catalysed by gamma-glutamyltranspeptidase / glutathione hydrolase: DM40_298, ggt.
  RX + Glutathione => R-S-Glutathione. RX + Glutathione <=> Halide + R-S-Glutathione (R03522, EC 2.5.1.18). Catalysed by glutathione S-transferase: DM40_2876, DM40_3243, DM40_3258, DM40_3582, DM40_3652, DM40_3710, DM40_3750, DM40_3952, DM40_542, DM40_549, DM40_5591, DM40_629.
  R-S-Glutathione => R-S-Cysteinylglycine + L-Glutamate. R-S-Glutathione + H2O <=> R-S-Cysteinylglycine + L-Glutamate (R03916, EC 2.3.2.2). Catalysed by gamma-glutamyltranspeptidase / glutathione hydrolase: DM40_298, ggt.
  R-S-Cysteinylglycine => S-Substituted L-cysteine + Glycine. R-S-Cysteinylglycine + H2O <=> S-Substituted L-cysteine + Glycine (R04951, EC 3.4.11.1, 3.4.11.2). Catalysed by leucyl aminopeptidase: DM40_104; aminopeptidase N: DM40_1201, pepN.
  Glutathione <=> Cys-Gly + 5-Oxoproline (R11861, EC 4.3.2.7). Catalysed by glutathione-specific gamma-glutamylcyclotransferase: DM40_313.
  Glutathione => Glutathione disulfide. 2 Glutathione + ROOH <=> Glutathione disulfide + H2O + ROH (R12578, EC 1.11.1.27). Catalysed by glutaredoxin/glutathione-dependent peroxiredoxin: DM40_1272.
  NADP+ => NADPH. Isocitrate + NADP+ <=> 2-Oxoglutarate + CO2 + NADPH + H+ (R00267, EC 1.1.1.42). Catalysed by isocitrate dehydrogenase: DM40_159, icd (DM40_160).
  NADP+ => NADPH. 6-Phospho-D-gluconate + NADP+ <=> D-Ribulose 5-phosphate + CO2 + NADPH + H+ (R01528, EC 1.1.1.44). Catalysed by 6-phosphogluconate dehydrogenase: gnd (DM40_3916).
  NADP+ => NADPH. beta-D-Glucose 6-phosphate + NADP+ <=> D-Glucono-1,5-lactone 6-phosphate + NADPH + H+ (R02736, EC 1.1.1.363, 1.1.1.49). Catalysed by glucose-6-phosphate 1-dehydrogenase: zwf (DM40_1618), zwf (DM40_3208).
  Putrescine => Spermidine. S-Adenosylmethioninamine + Putrescine <=> 5'-Methylthioadenosine + Spermidine (R01920, EC 2.5.1.16). Catalysed by spermidine synthase: DM40_1340, DM40_4854, DM40_5093.
  Cadaverine => Aminopropylcadaverine. S-Adenosylmethioninamine + Cadaverine <=> 5'-Methylthioadenosine + Aminopropylcadaverine (R08359, EC 2.5.1.16). Catalysed by spermidine synthase: DM40_1340, DM40_4854, DM40_5093.

Modules complete in this genome:
  Glutathione biosynthesis, glutamate => glutathione (M00118)
